Limosilactobacillus_ingluviei_MAG_01_testmultiplegenomes (TheMEMOLab/SalmonMicrobialGenomeAtlas_SMGA): Reactions with no subsystem (part 1 of 2)
Organism: Limosilactobacillus ingluviei
201 reactions and 145 genes.

reaction | equation | compartment | EC | gene rule | PMID
R_rxn00066: NADH hydrogen peroxide oxidoreductase | H+ + NADH + Hydrogen peroxide => 2 H2O + NAD+ | cytosol | 1.11.1.1 | Limosilactobacillus_ingluviei_MAG_01__testmultiplegenomes.RAST.CDS.624 or Limosilactobacillus_ingluviei_MAG_01__testmultiplegenomes.RAST.CDS.623 | -
R_rxn00104: polyphosphate kinase | ATP + H+ + Diphosphate <=> ADP + Inorganic triphosphate | cytosol | 2.7.4.1 | Limosilactobacillus_ingluviei_MAG_01__testmultiplegenomes.RAST.CDS.1093 or Limosilactobacillus_ingluviei_MAG_01__testmultiplegenomes.RAST.CDS.142 | -
R_rxn10052: adenylate kinase Inorganic triphosphate | AMP + Inorganic triphosphate <=> ADP + Diphosphate | cytosol | - | Limosilactobacillus_ingluviei_MAG_01__testmultiplegenomes.RAST.CDS.295 | -
R_rxn00137: Adenosine 3 5 bisphosphate 3 phosphohydrolase | H2O + Adenosine 3',5'-bisphosphate => Phosphate + AMP | cytosol | 3.1.3.7 | unknown gene | -
R_rxn00231: Acetamide amidohydrolase | H2O + Acetamide => Ammonium + Acetate | cytosol | 3.5.1.4 | Limosilactobacillus_ingluviei_MAG_01__testmultiplegenomes.RAST.CDS.1066 | -
R_rxn00547: ATP D fructose 6 phosphotransferase | ATP + D-Fructose => H+ + ADP + D-Fructose 6-phosphate | cytosol | 2.7.1.1, 2.7.1.4 | Limosilactobacillus_ingluviei_MAG_01__testmultiplegenomes.RAST.CDS.913 | -
R_rxn00558: D glucose 6 phosphate aldose ketose isomerase | D-Glucose 6-phosphate <=> D-Fructose 6-phosphate | cytosol | 5.3.1.9 | Limosilactobacillus_ingluviei_MAG_01__testmultiplegenomes.RAST.CDS.914 | -
R_rxn00559: D mannose 6 phosphate aldose ketose isomerase | D-Mannose 6-phosphate <=> D-Fructose 6-phosphate | cytosol | 5.3.1.8 | Limosilactobacillus_ingluviei_MAG_01__testmultiplegenomes.RAST.CDS.383 | -
R_rxn00816: Lactose galactohydrolase | H2O + Lactose <=> D-Glucose + D-Galactose | cytosol | 3.2.1.108, 3.2.1.23 | Limosilactobacillus_ingluviei_MAG_01__testmultiplegenomes.RAST.CDS.385 or Limosilactobacillus_ingluviei_MAG_01__testmultiplegenomes.RAST.CDS.384 | -
R_rxn01103: 3 Phospho D glyceroyl phosphate phosphohydrolase | H2O + 3-Phospho-D-glyceroyl phosphate => H+ + Phosphate + 3-Phospho-D-glycerate | cytosol | 3.6.1.7 | Limosilactobacillus_ingluviei_MAG_01__testmultiplegenomes.RAST.CDS.647 | -
R_rxn01241: Dihydrolipoamide NAD plus oxidoreductase | NAD+ + Dihydrolipoamide <=> H+ + NADH + Lipoamide | cytosol | 1.8.1.4 | Limosilactobacillus_ingluviei_MAG_01__testmultiplegenomes.RAST.CDS.440 | -
R_rxn02632: S S Butane 2 3 diol NAD plus oxidoreductase | NAD+ + btd_SS <=> H+ + NADH + actn_S | cytosol | - | Limosilactobacillus_ingluviei_MAG_01__testmultiplegenomes.RAST.CDS.11 | -
R_rxn02898: O Succinylbenzoyl CoA 1 4 dihydroxy 2 naphthoate lyase | O-Succinylbenzoyl-CoA => CoA + 1,4-Dihydroxy-2-naphthoate | cytosol | 4.1.3.36 | Limosilactobacillus_ingluviei_MAG_01__testmultiplegenomes.RAST.CDS.327 | -
R_rxn03264: ATP L selenomethione S adenosyltransferase | ATP + H2O + Selenomethionine => H+ + Phosphate + Diphosphate + Se-Adenosylselenomethionine | cytosol | 2.5.1.6 | Limosilactobacillus_ingluviei_MAG_01__testmultiplegenomes.RAST.CDS.1010 | -
R_rxn03406: Undecaprenyl diphospho N acetylmuramoyl N acetylglucosamine | ATP + Ammonium + Undecaprenyl-diphospho-N-acetylmuramoyl-(N-acetylglucosamine)-L-alanyl-D-glutamyl-L-lysyl-D-alanyl-D-alanine => H+ + ADP + Phosphate + Undecaprenyl-diphospho-N-acetylmuramoyl-(N-acetylglucosamine)-L-alanyl-D-glutaminyl-L-lysyl-D-alanyl-D-alanine | cytosol | 6.3.1.2 | Limosilactobacillus_ingluviei_MAG_01__testmultiplegenomes.RAST.CDS.629 | -
R_rxn03409: Undecaprenyl diphospho N acetylmuramoyl N acetylglucosamine | ATP + Ammonium + Undecaprenyl-diphospho-N-acetylmuramoyl-(N-acetylglucosamine)-L-ala-D-glu-meso-2,6-diaminopimeloyl-D-ala-D-ala => H+ + ADP + Phosphate + Undecaprenyl-diphospho-N-acetylmuramoyl-(N-acetylglucosamine)-L-alanyl-D-glutaminyl-meso-2,6-diaminopimeloyl-D-alanyl-D-alanine | cytosol | 6.3.1.2 | Limosilactobacillus_ingluviei_MAG_01__testmultiplegenomes.RAST.CDS.629 | -
R_rxn04132: R06063 | H2O + 5-Hydroxyisourate => H+ + CO2 + alltn_R | cytosol | - | unknown gene | -
R_rxn04133: R06064 | H2O + 5-Hydroxyisourate => H+ + CO2 + Allantoin | cytosol | - | unknown gene | -
R_rxn05360: 4 methyl 3 oxo hexanoyl ACP NADP plus oxidoreductase | H+ + NADPH + 4-methyl-3-oxo-hexanoyl-ACP <=> NADP+ + 4-methyl-3-hydroxy-hexanoyl-ACP | cytosol | 1.1.1.0 | Limosilactobacillus_ingluviei_MAG_01__testmultiplegenomes.RAST.CDS.368 | -
R_rxn05361: 4 methyl 3 hydroxy hexanoyl ACP hydro lyase | 4-methyl-3-hydroxy-hexanoyl-ACP <=> H2O + 4mthex2eACP | cytosol | 4.2.1.0 | Limosilactobacillus_ingluviei_MAG_01__testmultiplegenomes.RAST.CDS.92 or Limosilactobacillus_ingluviei_MAG_01__testmultiplegenomes.RAST.CDS.100 | -
R_rxn05364: 6 methyl 3 oxo octanoyl ACP NADP plus oxidoreductase | H+ + NADPH + 6m3oocACP <=> NADP+ + 6m3hocACP | cytosol | 1.1.1.0 | Limosilactobacillus_ingluviei_MAG_01__testmultiplegenomes.RAST.CDS.368 | -
R_rxn05368: 8 methyl 3 oxo decanoyl ACP NADP plus oxidoreductase | H+ + NADPH + 8m3odcaACP <=> NADP+ + 8m3hdcaACP | cytosol | 1.1.1.0 | Limosilactobacillus_ingluviei_MAG_01__testmultiplegenomes.RAST.CDS.368 | -
R_rxn05372: 10 methyl 3 oxo dodecanoyl ACP NADP plus oxidoreductase | H+ + NADPH + 10m3oddcaACP <=> NADP+ + 10m3hddcaACP | cytosol | 1.1.1.0 | Limosilactobacillus_ingluviei_MAG_01__testmultiplegenomes.RAST.CDS.368 | -
R_rxn05373: 10 methyl 3 hydroxy dodecanoyl ACP hydro lyase | 10m3hddcaACP <=> H2O + 10mtddec2eACP | cytosol | 4.2.1.0 | Limosilactobacillus_ingluviei_MAG_01__testmultiplegenomes.RAST.CDS.100 or Limosilactobacillus_ingluviei_MAG_01__testmultiplegenomes.RAST.CDS.92 | -
R_rxn05376: 12 methyl 3 oxo tetra decanoyl ACP NADP plus oxidoreductase | H+ + NADPH + 12m3omyrsACP <=> NADP+ + 12m3hmyrsACP | cytosol | 1.1.1.0 | Limosilactobacillus_ingluviei_MAG_01__testmultiplegenomes.RAST.CDS.368 | -
R_rxn05380: 14 methyl 3 oxo hexa decanoyl ACP NADP plus oxidoreductase | H+ + NADPH + 14m3opalmACP <=> NADP+ + 14m3hpalmACP | cytosol | 1.1.1.0 | Limosilactobacillus_ingluviei_MAG_01__testmultiplegenomes.RAST.CDS.368 | -
R_rxn05381: 14 methyl 3 hydroxy hexa decanoyl ACP hydro lyase | 14m3hpalmACP <=> H2O + 14mtpalm2eACP | cytosol | 4.2.1.0 | Limosilactobacillus_ingluviei_MAG_01__testmultiplegenomes.RAST.CDS.100 or Limosilactobacillus_ingluviei_MAG_01__testmultiplegenomes.RAST.CDS.92 | -
R_rxn05385: 5 methyl 3 oxo hexanoyl ACP NADP plus oxidoreductase | H+ + NADPH + 5m3ohexACP <=> NADP+ + 5m3hhexACP | cytosol | 1.1.1.0 | Limosilactobacillus_ingluviei_MAG_01__testmultiplegenomes.RAST.CDS.368 | -
R_rxn05386: 5 methyl 3 hydroxy hexanoyl ACP hydro lyase | 5m3hhexACP <=> H2O + 5mthex2eACP | cytosol | 4.2.1.0 | Limosilactobacillus_ingluviei_MAG_01__testmultiplegenomes.RAST.CDS.100 or Limosilactobacillus_ingluviei_MAG_01__testmultiplegenomes.RAST.CDS.92 | -
R_rxn05389: 7 methyl 3 oxo octanoyl ACP NADP plus oxidoreductase | H+ + NADPH + 7m3oocACP <=> NADP+ + 7m3hocACP | cytosol | 1.1.1.0 | Limosilactobacillus_ingluviei_MAG_01__testmultiplegenomes.RAST.CDS.368 | -
R_rxn05390: 7 methyl 3 hydroxy octanoyl ACP hydro lyase | 7m3hocACP <=> H2O + 7mtoct2eACP | cytosol | 4.2.1.0 | Limosilactobacillus_ingluviei_MAG_01__testmultiplegenomes.RAST.CDS.92 or Limosilactobacillus_ingluviei_MAG_01__testmultiplegenomes.RAST.CDS.100 | -
R_rxn05393: 9 methyl 3 oxo decanoyl ACP NADP plus oxidoreductase | H+ + NADPH + 9m3odcaACP <=> NADP+ + 9m3hdcaACP | cytosol | 1.1.1.0 | Limosilactobacillus_ingluviei_MAG_01__testmultiplegenomes.RAST.CDS.368 | -
R_rxn05397: 11 methyl 3 oxo dodecanoyl ACP NADP plus oxidoreductase | H+ + NADPH + 11m3oddcaACP <=> NADP+ + 11m3hddcaACP | cytosol | 1.1.1.0 | Limosilactobacillus_ingluviei_MAG_01__testmultiplegenomes.RAST.CDS.368 | -
R_rxn05398: 11 methyl 3 hydroxy dodecanoyl ACP hydro lyase | 11m3hddcaACP <=> H2O + 11mtddec2eACP | cytosol | 4.2.1.0 | Limosilactobacillus_ingluviei_MAG_01__testmultiplegenomes.RAST.CDS.100 or Limosilactobacillus_ingluviei_MAG_01__testmultiplegenomes.RAST.CDS.92 | -
R_rxn05401: 13 methyl 3 oxo tetra decanoyl ACP NADP plus oxidoreductase | H+ + NADPH + 13m3omyrsACP <=> NADP+ + 13m3hmyrsACP | cytosol | 1.1.1.0 | Limosilactobacillus_ingluviei_MAG_01__testmultiplegenomes.RAST.CDS.368 | -
R_rxn05405: 15 methyl 3 oxo hexa decanoyl ACP NADP plus oxidoreductase | H+ + NADPH + 15m3opalmACP <=> NADP+ + 15m3hpalmACP | cytosol | 1.1.1.0 | Limosilactobacillus_ingluviei_MAG_01__testmultiplegenomes.RAST.CDS.368 | -
R_rxn05406: 15 methyl 3 hydroxy hexa decanoyl ACP hydro lyase | 15m3hpalmACP <=> H2O + 15mtpalm2eACP | cytosol | 4.2.1.0 | Limosilactobacillus_ingluviei_MAG_01__testmultiplegenomes.RAST.CDS.92 or Limosilactobacillus_ingluviei_MAG_01__testmultiplegenomes.RAST.CDS.100 | -
R_rxn05410: 4 methyl 3 oxo pentanoyl ACP NADP plus oxidoreductase | H+ + NADPH + 4m3opentACP <=> NADP+ + 4m3hpentACP | cytosol | 1.1.1.0 | Limosilactobacillus_ingluviei_MAG_01__testmultiplegenomes.RAST.CDS.368 | -
R_rxn05414: 6 methyl 3 oxo heptanoyl ACP NADP plus oxidoreductase | H+ + NADPH + 6m3oheptACP <=> NADP+ + 6m3hheptACP | cytosol | 1.1.1.0 | Limosilactobacillus_ingluviei_MAG_01__testmultiplegenomes.RAST.CDS.368 | -
R_rxn05418: 8 methyl 3 oxo nonanoyl ACP NADP plus oxidoreductase | H+ + NADPH + 8m3ononACP <=> NADP+ + 8m3hnonACP | cytosol | 1.1.1.0 | Limosilactobacillus_ingluviei_MAG_01__testmultiplegenomes.RAST.CDS.368 | -
R_rxn05422: 10 methyl 3 oxo undecanoyl ACP NADP plus oxidoreductase | H+ + NADPH + 10m3oundecACP <=> NADP+ + 10m3hundecACP | cytosol | 1.1.1.0 | Limosilactobacillus_ingluviei_MAG_01__testmultiplegenomes.RAST.CDS.368 | -
R_rxn05426: 12 methyl 3 oxo tridecanoyl ACP NADP plus oxidoreductase | H+ + NADPH + 12m3otridecACP <=> NADP+ + 12m3htridecACP | cytosol | 1.1.1.0 | Limosilactobacillus_ingluviei_MAG_01__testmultiplegenomes.RAST.CDS.368 | -
R_rxn05430: 14 methyl 3 oxo pentadecanoyl ACP NADP plus oxidoreductase | H+ + NADPH + 14m3opentdecACP <=> NADP+ + 14m3hpentdecACP | cytosol | 1.1.1.0 | Limosilactobacillus_ingluviei_MAG_01__testmultiplegenomes.RAST.CDS.368 | -
R_rxn05457: Acyl carrier protein acetyltransferase | CoA + Myristoyl-ACP (n-C14:0ACP) <=> ACP + Tetradecanoyl-CoA (n-C14:0CoA) | cytosol | - | Limosilactobacillus_ingluviei_MAG_01__testmultiplegenomes.RAST.CDS.96 | -
R_rxn05459: stearyl ACP acyl carrier protein transferase | H+ + CoA + Octadecanoyl-ACP (n-C18:0ACP) <=> ACP + Stearoyl-CoA (n-C18:0CoA) | cytosol | 2.3.1.3 | Limosilactobacillus_ingluviei_MAG_01__testmultiplegenomes.RAST.CDS.96 or Limosilactobacillus_ingluviei_MAG_01__testmultiplegenomes.RAST.CDS.1158 | -
R_rxn08015: acyl acyl carrier protein synthetase n C14 1 | ATP + ACP + Tetradecenoate (n-C14:1) => 2 H+ + AMP + Diphosphate + Cis-tetradec-7-enoyl-[acyl-carrier protein] (n-C14:1) | cytosol | 6.2.1.20 | Limosilactobacillus_ingluviei_MAG_01__testmultiplegenomes.RAST.CDS.778 or Limosilactobacillus_ingluviei_MAG_01__testmultiplegenomes.RAST.CDS.97 | -
R_rxn08548: glycerol 3 phosphate acyltransferase C14 1 | 2 H+ + Glycerol 3-phosphate + Cis-tetradec-7-enoyl-[acyl-carrier protein] (n-C14:1) => ACP + 1-tetradec-7-enoyl-sn-glycerol 3-phosphate | cytosol | 2.3.1.15 | Limosilactobacillus_ingluviei_MAG_01__testmultiplegenomes.RAST.CDS.97 or Limosilactobacillus_ingluviei_MAG_01__testmultiplegenomes.RAST.CDS.778 | -
R_rxn08798: Lysophospholipase L1 2 acylglycerophosphotidate n C14 1 periplasm | H2O + 1-tetradec-7-enoyl-sn-glycerol 3-phosphate => 2 H+ + Glycerol 3-phosphate + Tetradecenoate (n-C14:1) | cytosol | 3.1.1.5 | Limosilactobacillus_ingluviei_MAG_01__testmultiplegenomes.RAST.CDS.583 | -
R_rxn08546: glycerol 3 phosphate acyltransferase C12 0 | Glycerol 3-phosphate + Dodecanoyl-ACP (n-C12:0ACP) => ACP + 1-dodecanoyl-sn-glycerol 3-phosphate | cytosol | 2.3.1.15 | Limosilactobacillus_ingluviei_MAG_01__testmultiplegenomes.RAST.CDS.778 or Limosilactobacillus_ingluviei_MAG_01__testmultiplegenomes.RAST.CDS.97 | -
R_rxn08796: Lysophospholipase L1 2 acylglycerophosphotidate n C12 0 periplasm | H2O + 1-dodecanoyl-sn-glycerol 3-phosphate <=> H+ + Glycerol 3-phosphate + Dodecanoate (n-C12:0) | cytosol | 3.1.1.5 | Limosilactobacillus_ingluviei_MAG_01__testmultiplegenomes.RAST.CDS.583 | -
R_rxn08020: laurate acyl carrier protein ligase | ATP + ACP + Dodecanoate (n-C12:0) => H+ + AMP + Diphosphate + Dodecanoyl-ACP (n-C12:0ACP) | cytosol | 6.2.1.20 | Limosilactobacillus_ingluviei_MAG_01__testmultiplegenomes.RAST.CDS.778 or Limosilactobacillus_ingluviei_MAG_01__testmultiplegenomes.RAST.CDS.97 | -
R_rxn08803: Lysophospholipase L1 2 acylglycerophosphoethanolamine n C12 0 periplasm | H2O + 1-Acyl-sn-glycero-3-phosphoethanolamine (n-C12:0) <=> H+ + Sn-Glycero-3-phosphoethanolamine + Dodecanoate (n-C12:0) | cytosol | 3.1.1.5 | Limosilactobacillus_ingluviei_MAG_01__testmultiplegenomes.RAST.CDS.583 | -
R_rxn08810: Lysophospholipase L1 2 acylglycerophosphoglycerol n C12 0 periplasm | H2O + 1-Acyl-sn-glycero-3-phosphoglycerol (n-C12:0) <=> H+ + Dodecanoate (n-C12:0) + Glycerophosphoglycerol | cytosol | 3.1.1.5 | Limosilactobacillus_ingluviei_MAG_01__testmultiplegenomes.RAST.CDS.583 | -
R_rxn08817: Lysophospholipase L2 2 acylglycerophosphotidate n C12 0 | H2O + 2-dodecanoyl-sn-glycerol 3-phosphate <=> 2 H+ + Glycerol 3-phosphate + Dodecanoate (n-C12:0) | cytosol | 3.1.1.5 | Limosilactobacillus_ingluviei_MAG_01__testmultiplegenomes.RAST.CDS.583 | -
R_rxn08838: Lysophospholipase L2 2 acylglycerophosphoethanolamine n C12 0 | H2O + 2-Acyl-sn-glycero-3-phosphoethanolamine (n-C12:0) <=> H+ + Sn-Glycero-3-phosphoethanolamine + Dodecanoate (n-C12:0) | cytosol | 3.1.1.5 | Limosilactobacillus_ingluviei_MAG_01__testmultiplegenomes.RAST.CDS.583 | -
R_rxn08845: Lysophospholipase L2 2 acylglycerophosphoglycerol n C12 0 | H2O + 2-Acyl-sn-glycero-3-phosphoglycerol (n-C12:0) <=> H+ + Dodecanoate (n-C12:0) + Glycerophosphoglycerol | cytosol | 3.1.1.5 | Limosilactobacillus_ingluviei_MAG_01__testmultiplegenomes.RAST.CDS.583 | -
R_rxn08669: Glycerophosphodiester phosphodiesterase | H2O + Glycerophosphoglycerol => H+ + Glycerol 3-phosphate + Glycerol | cytosol | 3.1.4.46 | Limosilactobacillus_ingluviei_MAG_01__testmultiplegenomes.RAST.CDS.1178 | -
R_rxn08549: glycerol 3 phosphate acyltransferase C16 0 | 2 H+ + Glycerol 3-phosphate + Palmitoyl-ACP (n-C16:0ACP) => ACP + 1-hexadecanoyl-sn-glycerol 3-phosphate | cytosol | 2.3.1.15 | Limosilactobacillus_ingluviei_MAG_01__testmultiplegenomes.RAST.CDS.97 or Limosilactobacillus_ingluviei_MAG_01__testmultiplegenomes.RAST.CDS.778 | -
R_rxn08799: Lysophospholipase L1 2 acylglycerophosphotidate n C16 0 periplasm | H2O + 1-hexadecanoyl-sn-glycerol 3-phosphate <=> 2 H+ + Glycerol 3-phosphate + Hexadecanoate (n-C16:0) | cytosol | 3.1.1.5 | Limosilactobacillus_ingluviei_MAG_01__testmultiplegenomes.RAST.CDS.583 | -
R_rxn08668: Glycerophosphodiester phosphodiesterase Glycerophosphoserine | H2O + Glycerophosphoserine <=> H+ + Glycerol 3-phosphate + L-Serine | cytosol | 3.1.4.46 | Limosilactobacillus_ingluviei_MAG_01__testmultiplegenomes.RAST.CDS.1178 | -
R_rxn08797: Lysophospholipase L1 2 acylglycerophosphotidate n C14 0 periplasm | H2O + 1-tetradecanoyl-sn-glycerol 3-phosphate <=> H+ + Glycerol 3-phosphate + Tetradecanoate (n-C14:0) | cytosol | 3.1.1.5 | Limosilactobacillus_ingluviei_MAG_01__testmultiplegenomes.RAST.CDS.583 | -
R_rxn08800: Lysophospholipase L1 2 acylglycerophosphotidate n C16 1 periplasm | H2O + 1-hexadec-9-enoyl-sn-glycerol 3-phosphate <=> 2 H+ + Glycerol 3-phosphate + Hexadecenoate (n-C16:1) | cytosol | 3.1.1.5 | Limosilactobacillus_ingluviei_MAG_01__testmultiplegenomes.RAST.CDS.583 | -
R_rxn08801: Lysophospholipase L1 2 acylglycerophosphotidate n C18 0 periplasm | H2O + 1-octadecanoyl-sn-glycerol 3-phosphate <=> H+ + Glycerol 3-phosphate + Octadecanoate (n-C18:0) | cytosol | 3.1.1.5 | Limosilactobacillus_ingluviei_MAG_01__testmultiplegenomes.RAST.CDS.583 | -
R_rxn08802: Lysophospholipase L1 2 acylglycerophosphotidate n C18 1 periplasm | H2O + 1-octadec-11-enoyl-sn-glycerol 3-phosphate <=> 2 H+ + Glycerol 3-phosphate + Octadecenoate (n-C18:1) | cytosol | 3.1.1.5 | Limosilactobacillus_ingluviei_MAG_01__testmultiplegenomes.RAST.CDS.583 | -
R_rxn08818: Lysophospholipase L2 2 acylglycerophosphotidate n C14 0 | H2O + 2-tetradecanoyl-sn-glycerol 3-phosphate <=> 2 H+ + Glycerol 3-phosphate + Tetradecanoate (n-C14:0) | cytosol | 3.1.1.5 | Limosilactobacillus_ingluviei_MAG_01__testmultiplegenomes.RAST.CDS.583 | -
R_rxn08820: Lysophospholipase L2 2 acylglycerophosphotidate n C16 0 | H2O + 2-hexadecanoyl-sn-glycerol 3-phosphate <=> 2 H+ + Glycerol 3-phosphate + Hexadecanoate (n-C16:0) | cytosol | 3.1.1.5 | Limosilactobacillus_ingluviei_MAG_01__testmultiplegenomes.RAST.CDS.583 | -
R_rxn08821: Lysophospholipase L2 2 acylglycerophosphotidate n C16 1 | H2O + 2-hexadec-9-enoyl-sn-glycerol 3-phosphate <=> 2 H+ + Glycerol 3-phosphate + Hexadecenoate (n-C16:1) | cytosol | 3.1.1.5 | Limosilactobacillus_ingluviei_MAG_01__testmultiplegenomes.RAST.CDS.583 | -
R_rxn08822: Lysophospholipase L2 2 acylglycerophosphotidate n C18 0 | H2O + 2-octadecanoyl-sn-glycerol 3-phosphate <=> 2 H+ + Glycerol 3-phosphate + Octadecanoate (n-C18:0) | cytosol | 3.1.1.5 | Limosilactobacillus_ingluviei_MAG_01__testmultiplegenomes.RAST.CDS.583 | -
R_rxn08823: Lysophospholipase L2 2 acylglycerophosphotidate n C18 1 | H2O + 2-octadec-11-enoyl-sn-glycerol 3-phosphate <=> 2 H+ + Glycerol 3-phosphate + Octadecenoate (n-C18:1) | cytosol | 3.1.1.5 | Limosilactobacillus_ingluviei_MAG_01__testmultiplegenomes.RAST.CDS.583 | -
R_rxn09108: Phosphatidylglycerol synthase n C12 0 | Glycerol 3-phosphate + CDP-1,2-didodecanoylglycerol <=> CMP + Phosphatidylglycerophosphate (didodecanoyl, n-C12:0) | cytosol | 2.7.8.5 | Limosilactobacillus_ingluviei_MAG_01__testmultiplegenomes.RAST.CDS.593 | -
R_rxn09109: Phosphatidylglycerol synthase n C14 0 | Glycerol 3-phosphate + CDP-1,2-ditetradecanoylglycerol <=> CMP + Phosphatidylglycerophosphate (ditetradecanoyl, n-C14:0) | cytosol | 2.7.8.5 | Limosilactobacillus_ingluviei_MAG_01__testmultiplegenomes.RAST.CDS.593 | -
R_rxn09110: Phosphatidylglycerol synthase n C14 1 | Glycerol 3-phosphate + CDP-1,2-ditetradec-7-enoylglycerol <=> CMP + Phosphatidylglycerophosphate (ditetradec-7-enoyl, n-C14:1) | cytosol | 2.7.8.5 | Limosilactobacillus_ingluviei_MAG_01__testmultiplegenomes.RAST.CDS.593 | -
R_rxn09111: Phosphatidylglycerol synthase n C16 0 | Glycerol 3-phosphate + CDP-1,2-dihexadecanoylglycerol <=> CMP + Phosphatidylglycerophosphate (dihexadecanoyl, n-C16:0) | cytosol | 2.7.8.5 | Limosilactobacillus_ingluviei_MAG_01__testmultiplegenomes.RAST.CDS.593 | -
R_rxn09112: Phosphatidylglycerol synthase n C16 1 | Glycerol 3-phosphate + CDP-1,2-dihexadec-9-enoylglycerol <=> CMP + Phosphatidylglycerophosphate (dihexadec-9-enoyl, n-C16:1) | cytosol | 2.7.8.5 | Limosilactobacillus_ingluviei_MAG_01__testmultiplegenomes.RAST.CDS.593 | -
R_rxn09113: Phosphatidylglycerol synthase n C18 0 | Glycerol 3-phosphate + CDP-1,2-dioctadecanoylglycerol <=> CMP + Phosphatidylglycerophosphate (dioctadecanoyl, n-C18:0) | cytosol | 2.7.8.5 | Limosilactobacillus_ingluviei_MAG_01__testmultiplegenomes.RAST.CDS.593 | -
R_rxn09114: Phosphatidylglycerol synthase n C18 1 | Glycerol 3-phosphate + CDP-1,2-dioctadec-11-enoylglycerol <=> CMP + Phosphatidylglycerophosphate (dioctadec-11-enoyl, n-C18:1) | cytosol | 2.7.8.5 | Limosilactobacillus_ingluviei_MAG_01__testmultiplegenomes.RAST.CDS.593 | -
R_rxn10259: isoheptadecanoyl CDPdiacylglycerol sn glycerol 3 phosphate 3 phosphatidyltransferase | Glycerol 3-phosphate + cdpdihpdecg <=> CMP + pgpi17 | cytosol | 2.7.8.5 | Limosilactobacillus_ingluviei_MAG_01__testmultiplegenomes.RAST.CDS.593 | -
R_rxn10260: anteisoheptadecanoyl CDPdiacylglycerol sn glycerol 3 phosphate 3 phosphatidyltransferase | Glycerol 3-phosphate + cdpdaihpdecg <=> CMP + pgpai17 | cytosol | 2.7.8.5 | Limosilactobacillus_ingluviei_MAG_01__testmultiplegenomes.RAST.CDS.593 | -
R_rxn10261: isotetradecanoyl CDPdiacylglycerol sn glycerol 3 phosphate 3 phosphatidyltransferase | Glycerol 3-phosphate + cdpditdecg <=> CMP + pgpi14 | cytosol | 2.7.8.5 | Limosilactobacillus_ingluviei_MAG_01__testmultiplegenomes.RAST.CDS.593 | -
R_rxn10262: isopentadecanoyl CDPdiacylglycerol sn glycerol 3 phosphate 3 phosphatidyltransferase | Glycerol 3-phosphate + cdpdipdecg <=> CMP + pgpi15 | cytosol | 2.7.8.5 | Limosilactobacillus_ingluviei_MAG_01__testmultiplegenomes.RAST.CDS.593 | -
R_rxn10263: anteisopentadecanoyl CDPdiacylglycerol sn glycerol 3 phosphate 3 phosphatidyltransferase | Glycerol 3-phosphate + cdpdaipdecg <=> CMP + pgpai15 | cytosol | 2.7.8.5 | Limosilactobacillus_ingluviei_MAG_01__testmultiplegenomes.RAST.CDS.593 | -
R_rxn10264: isohexadecanoyl CDPdiacylglycerol sn glycerol 3 phosphate 3 phosphatidyltransferase | Glycerol 3-phosphate + cdpdihdecg <=> CMP + pgpi16 | cytosol | 2.7.8.5 | Limosilactobacillus_ingluviei_MAG_01__testmultiplegenomes.RAST.CDS.593 | -
R_rxn08816: Lysophospholipase L1 2 acylglycerophosphoglycerol n C18 1 periplasm | H2O + 1-Acyl-sn-glycero-3-phosphoglycerol (n-C18:1) <=> H+ + Glycerophosphoglycerol + Octadecenoate (n-C18:1) | cytosol | 3.1.1.5 | Limosilactobacillus_ingluviei_MAG_01__testmultiplegenomes.RAST.CDS.583 | -
R_rxn08811: Lysophospholipase L1 2 acylglycerophosphoglycerol n C14 0 periplasm | H2O + 1-Acyl-sn-glycero-3-phosphoglycerol (n-C14:0) <=> H+ + Tetradecanoate (n-C14:0) + Glycerophosphoglycerol | cytosol | 3.1.1.5 | Limosilactobacillus_ingluviei_MAG_01__testmultiplegenomes.RAST.CDS.583 | -
R_rxn08812: Lysophospholipase L1 2 acylglycerophosphoglycerol n C14 1 periplasm | H2O + 1-Acyl-sn-glycero-3-phosphoglycerol (n-C14:1) <=> H+ + Tetradecenoate (n-C14:1) + Glycerophosphoglycerol | cytosol | 3.1.1.5 | Limosilactobacillus_ingluviei_MAG_01__testmultiplegenomes.RAST.CDS.583 | -
R_rxn08813: Lysophospholipase L1 2 acylglycerophosphoglycerol n C16 0 periplasm | H2O + 1-Acyl-sn-glycero-3-phosphoglycerol (n-C16:0) <=> H+ + Hexadecanoate (n-C16:0) + Glycerophosphoglycerol | cytosol | 3.1.1.5 | Limosilactobacillus_ingluviei_MAG_01__testmultiplegenomes.RAST.CDS.583 | -
R_rxn08814: Lysophospholipase L1 2 acylglycerophosphoglycerol n C16 1 periplasm | H2O + 1-Acyl-sn-glycero-3-phosphoglycerol (n-C16:1) <=> H+ + Hexadecenoate (n-C16:1) + Glycerophosphoglycerol | cytosol | 3.1.1.5 | Limosilactobacillus_ingluviei_MAG_01__testmultiplegenomes.RAST.CDS.583 | -
R_rxn08815: Lysophospholipase L1 2 acylglycerophosphoglycerol n C18 0 periplasm | H2O + 1-Acyl-sn-glycero-3-phosphoglycerol (n-C18:0) <=> H+ + Glycerophosphoglycerol + Octadecanoate (n-C18:0) | cytosol | 3.1.1.5 | Limosilactobacillus_ingluviei_MAG_01__testmultiplegenomes.RAST.CDS.583 | -
R_rxn08846: Lysophospholipase L2 2 acylglycerophosphoglycerol n C14 0 | H2O + 2-Acyl-sn-glycero-3-phosphoglycerol (n-C14:0) <=> H+ + Tetradecanoate (n-C14:0) + Glycerophosphoglycerol | cytosol | 3.1.1.5 | Limosilactobacillus_ingluviei_MAG_01__testmultiplegenomes.RAST.CDS.583 | -
R_rxn08848: Lysophospholipase L2 2 acylglycerophosphoglycerol n C16 0 | H2O + 2-Acyl-sn-glycero-3-phosphoglycerol (n-C16:0) <=> H+ + Hexadecanoate (n-C16:0) + Glycerophosphoglycerol | cytosol | 3.1.1.5 | Limosilactobacillus_ingluviei_MAG_01__testmultiplegenomes.RAST.CDS.583 | -
R_rxn08849: Lysophospholipase L2 2 acylglycerophosphoglycerol n C16 1 | H2O + 2-Acyl-sn-glycero-3-phosphoglycerol (n-C16:1) <=> H+ + Hexadecenoate (n-C16:1) + Glycerophosphoglycerol | cytosol | 3.1.1.5 | Limosilactobacillus_ingluviei_MAG_01__testmultiplegenomes.RAST.CDS.583 | -
R_rxn08850: Lysophospholipase L2 2 acylglycerophosphoglycerol n C18 0 | H2O + 2-Acyl-sn-glycero-3-phosphoglycerol (n-C18:0) <=> H+ + Glycerophosphoglycerol + Octadecanoate (n-C18:0) | cytosol | 3.1.1.5 | Limosilactobacillus_ingluviei_MAG_01__testmultiplegenomes.RAST.CDS.583 | -
R_rxn08851: Lysophospholipase L2 2 acylglycerophosphoglycerol n C18 1 | H2O + 2-Acyl-sn-glycero-3-phosphoglycerol (n-C18:1) <=> H+ + Glycerophosphoglycerol + Octadecenoate (n-C18:1) | cytosol | 3.1.1.5 | Limosilactobacillus_ingluviei_MAG_01__testmultiplegenomes.RAST.CDS.583 | -
R_rxn08844: Lysophospholipase L2 2 acylglycerophosphoethanolamine n C18 1 | H2O + 2-Acyl-sn-glycero-3-phosphoethanolamine (n-C18:1) <=> H+ + Sn-Glycero-3-phosphoethanolamine + Octadecenoate (n-C18:1) | cytosol | 3.1.1.5 | Limosilactobacillus_ingluviei_MAG_01__testmultiplegenomes.RAST.CDS.583 | -
R_rxn08804: Lysophospholipase L1 2 acylglycerophosphoethanolamine n C14 0 periplasm | H2O + 1-Acyl-sn-glycero-3-phosphoethanolamine (n-C14:0) <=> H+ + Sn-Glycero-3-phosphoethanolamine + Tetradecanoate (n-C14:0) | cytosol | 3.1.1.5 | Limosilactobacillus_ingluviei_MAG_01__testmultiplegenomes.RAST.CDS.583 | -
R_rxn08805: Lysophospholipase L1 2 acylglycerophosphoethanolamine n C14 1 periplasm | H2O + 1-Acyl-sn-glycero-3-phosphoethanolamine (n-C14:1) <=> H+ + Sn-Glycero-3-phosphoethanolamine + Tetradecenoate (n-C14:1) | cytosol | 3.1.1.5 | Limosilactobacillus_ingluviei_MAG_01__testmultiplegenomes.RAST.CDS.583 | -
R_rxn08806: Lysophospholipase L1 2 acylglycerophosphoethanolamine n C16 0 periplasm | H2O + 1-Acyl-sn-glycero-3-phosphoethanolamine (n-C16:0) <=> H+ + Sn-Glycero-3-phosphoethanolamine + Hexadecanoate (n-C16:0) | cytosol | 3.1.1.5 | Limosilactobacillus_ingluviei_MAG_01__testmultiplegenomes.RAST.CDS.583 | -
R_rxn08807: Lysophospholipase L1 2 acylglycerophosphoethanolamine n C16 1 periplasm | H2O + 1-Acyl-sn-glycero-3-phosphoethanolamine (n-C16:1) <=> H+ + Sn-Glycero-3-phosphoethanolamine + Hexadecenoate (n-C16:1) | cytosol | 3.1.1.5 | Limosilactobacillus_ingluviei_MAG_01__testmultiplegenomes.RAST.CDS.583 | -
R_rxn08839: Lysophospholipase L2 2 acylglycerophosphoethanolamine n C14 0 | H2O + 2-Acyl-sn-glycero-3-phosphoethanolamine (n-C14:0) <=> H+ + Sn-Glycero-3-phosphoethanolamine + Tetradecanoate (n-C14:0) | cytosol | 3.1.1.5 | Limosilactobacillus_ingluviei_MAG_01__testmultiplegenomes.RAST.CDS.583 | -
R_rxn08841: Lysophospholipase L2 2 acylglycerophosphoethanolamine n C16 0 | H2O + 2-Acyl-sn-glycero-3-phosphoethanolamine (n-C16:0) <=> H+ + Sn-Glycero-3-phosphoethanolamine + Hexadecanoate (n-C16:0) | cytosol | 3.1.1.5 | Limosilactobacillus_ingluviei_MAG_01__testmultiplegenomes.RAST.CDS.583 | -
R_rxn08842: Lysophospholipase L2 2 acylglycerophosphoethanolamine n C16 1 | H2O + 2-Acyl-sn-glycero-3-phosphoethanolamine (n-C16:1) <=> H+ + Sn-Glycero-3-phosphoethanolamine + Hexadecenoate (n-C16:1) | cytosol | 3.1.1.5 | Limosilactobacillus_ingluviei_MAG_01__testmultiplegenomes.RAST.CDS.583 | -
R_rxn08843: Lysophospholipase L2 2 acylglycerophosphoethanolamine n C18 0 | H2O + 2-Acyl-sn-glycero-3-phosphoethanolamine (n-C18:0) <=> H+ + Sn-Glycero-3-phosphoethanolamine + Octadecanoate (n-C18:0) | cytosol | 3.1.1.5 | Limosilactobacillus_ingluviei_MAG_01__testmultiplegenomes.RAST.CDS.583 | -
R_rxn08017: acyl acyl carrier protein synthetase n C16 1 | ATP + ACP + Hexadecenoate (n-C16:1) => 2 H+ + AMP + Diphosphate + Cis-hexadec-9-enoyl-[acyl-carrier protein] (n-C16:1) | cytosol | 6.2.1.20 | Limosilactobacillus_ingluviei_MAG_01__testmultiplegenomes.RAST.CDS.97 or Limosilactobacillus_ingluviei_MAG_01__testmultiplegenomes.RAST.CDS.778 | -
R_rxn09210: Phosphatidylserine syntase n C18 0 | L-Serine + CDP-1,2-dioctadecanoylglycerol => 2 H+ + CMP + Phosphatidylserine (dioctadecanoyl, n-C18:0) | cytosol | 2.7.8.8 | unknown gene | -
R_rxn09202: Phosphatidylserine decarboxylase n C18 0 | 2 H+ + Phosphatidylserine (dioctadecanoyl, n-C18:0) => CO2 + Phosphatidylethanolamine (dioctadecanoyl, n-C18:0) | cytosol | 4.1.1.65 | unknown gene | -
bio1: GramNegativeBiomass auto biomass | 40.1102 ATP + 35.5403 H2O + 0.00280616 NAD+ + 0.00280616 Fe2+ + 0.00280616 Iron (Fe3+) + 0.00280616 NADP+ + 0.00280616 CoA + 0.0908319 UTP + 0.00280616 FMN + 0.00280616 FAD + 0.00280616 Pyridoxal 5'-phosphate + 0.127801 L-Methionine + 0.00280616 S-Adenosyl-L-methionine + 0.219088 L-Glutamate + 0.219088 L-Glutamine + 0.135407 GTP + 0.200831 L-Aspartate + 0.427934 L-Alanine + 0.00280616 UDP-N-acetyl-D-glucosamine + 0.285438 L-Lysine + 0.200831 L-Asparagine + 0.00280616 Reduced glutathione + 0.00280616 Riboflavin + 0.246697 L-Arginine + 0.0841036 CTP + 0.00280616 Thiamine diphosphate + 0.154519 L-Phenylalanine + 0.120677 L-Tyrosine + 0.0761465 L-Cysteine + 0.50987 Glycine + 0.179456 L-Serine + 0.00280616 5,6,7,8-Tetrahydrofolate + 0.375389 L-Leucine + 0.0154116 DATP + 0.352233 L-Valine + 0.00280616 5-Methyltetrahydrofolate + 0.184355 L-Proline + 0.211073 L-Threonine + 0.00280616 10-Formyltetrahydrofolate + 0.0166291 DGTP + 0.0154116 DTTP + 0.241799 L-Isoleucine + 0.0166291 DCTP + 0.00280616 Siroheme + 0.00280616 Adenosylcobalamin + 0.0250106 Undecaprenyl diphosphate + 0.00280616 Protoheme + 0.00280616 Zinc + 0.00280616 Potassium + 0.0792636 L-Histidine + 0.00280616 ACP + 0.00280616 Calcium + 0.00280616 Copper + 0.00280616 Manganese + 0.00280616 Sulfate + 0.00280616 Spermidine + 0.0472019 L-Tryptophan + 0.00280616 Putrescine + 0.0311453 Phosphatidylglycerol (dioctadecanoyl, n-C18:0) + 0.0311453 Cardiolipin (tetraoctadecanoyl, n-C18:0) + 0.00280616 Chloride + 0.00280616 Co2+ + 0.00280616 Menaquinone 8 + 0.0250106 Core oligosaccharide lipid A + 0.00280616 Ubiquinone-8 + 0.00280616 Magnesium + 0.00280616 2-Demethylmenaquinone 8 + 0.0311453 Phosphatidylethanolamine (dioctadecanoyl, n-C18:0) + 0.00280616 Biotin + 0.0250106 PGP + proteinsynth + dnarep + rnatrans => 40 H+ + 40 ADP + 39.9972 Phosphate + Biomass: total + 0.4846 Diphosphate + 0.00280616 5,6-Dimethylbenzimidazole + 0.00280616 Cobinamide + 0.00280616 Apoprotein + 0.0250106 PGPm1 | cytosol | - | - | -
R_rxn10199: Peptidoglycan subunit synthesis | Undecaprenyl-diphospho-N-acetylmuramoyl-(N-acetylglucosamine)-L-ala-D-glu-meso-2,6-diaminopimeloyl-D-ala-D-ala + PGPm1 <=> Undecaprenyl diphosphate + PGP | cytosol | - | Limosilactobacillus_ingluviei_MAG_01__testmultiplegenomes.RAST.CDS.203 or Limosilactobacillus_ingluviei_MAG_01__testmultiplegenomes.RAST.CDS.687 | -
R_rxn08231: cardiolipin synthase periplasmic n C18 0 | Glycerol + Cardiolipin (tetraoctadecanoyl, n-C18:0) => 2 Phosphatidylglycerol (dioctadecanoyl, n-C18:0) | cytosol | - | unknown gene | -
R_rxn08224: cardiolipin hydrolase periplasm n C18 0 | 1,2-dioctadecanoyl-sn-glycerol 3-phosphate + Phosphatidylglycerol (dioctadecanoyl, n-C18:0) => H2O + Cardiolipin (tetraoctadecanoyl, n-C18:0) | cytosol | - | unknown gene | -
R_rxn10336: stearoyl cardiolipin synthase | 2 Phosphatidylglycerol (dioctadecanoyl, n-C18:0) => Glycerol + Cardiolipin (tetraoctadecanoyl, n-C18:0) | cytosol | - | unknown gene | -